Starch and sucrose metabolism - Neisseria meningitidis Z2491 (serogroup A)
KEGG pathway nma00500
Organism: Neisseria meningitidis Z2491 (serogroup A) (Prokaryotes > Bacteria > Betaproteobacteria > Neisseria)
Derived from the reference map by orthology, which does not show that the pathway is active here.
Class: Metabolism > Carbohydrate metabolism

Reactions
- D-Glucose 1-phosphate => UDP-glucose. UTP + D-Glucose 1-phosphate <=> Diphosphate + UDP-glucose (R00289, EC 2.7.7.9). Catalysed by UTP--glucose-1-phosphate uridylyltransferase: NMA0848.
- D-Glucose 1-phosphate <=> D-Glucose 6-phosphate (R08639, EC 5.4.2.2). Catalysed by phosphomannomutase / phosphoglucomutase: NMA1001.
- D-Glucose => D-Glucose 6-phosphate. ATP + D-Glucose <=> ADP + D-Glucose 6-phosphate (R00299, EC 2.7.1.2). Catalysed by glucokinase: NMA1607.
- beta-D-Glucose 1-phosphate <=> D-Glucose 6-phosphate (R11310, EC 5.4.2.6). Catalysed by beta-phosphoglucomutase: NMA2093, NMA2097.
- D-Glucose 6-phosphate <=> D-Fructose 6-phosphate (R00771, EC 5.3.1.9). Catalysed by glucose-6-phosphate isomerase: NMA1604, NMA2154.
- Maltose => D-Glucose + beta-D-Glucose 1-phosphate. Maltose + Orthophosphate <=> D-Glucose + beta-D-Glucose 1-phosphate (R01555, EC 2.4.1.8). Catalysed by maltose phosphorylase: NMA2098.
